One subsystem of rm_E_siliculosus (natJimenez/eukaryo_methods), a genome-scale metabolic model of an organism or community that the file does not name: 4 reactions and 5 genes.
The model file names no subsystems; reactions are grouped by the subsystem or pathway that their identifiers have in BiGG, VMH, KEGG or MetaCyc, so a group may be only a fragment of its pathway.

1. prostaglandin E synthase, EC 5.3.99.3
   prostaglandin-H2 -> prostaglandin E2  (system)
   Genes: CBN80040.1

2. arachidonate 5-lipoxygenase, EC 1.13.11.34
   arachidonate + oxygen -> (5S)-HPETE  (system)
   Genes: CBJ33122.1 or CBJ33123.1 or CBN79157.1

3. arachidonate 5-lipoxygenase, EC 1.13.11.34
   (5S)-HPETE -> leukotriene A4 + H2O  (system)
   Genes: CBJ33122.1 or CBJ33123.1 or CBN79157.1

4. leukotriene A-4 hydrolase, EC 3.3.2.6
   leukotriene A4 + H2O -> leukotriene B4  (system)
   Genes: CBJ29328.1

Subsystem: Arachidonic acid metabolism